Folate Metabolism in Rhodobacter sphaeroides ATCC 17025
Subsystem of EMBL GEMs Rhodobacter sphaeroides ATCC 17025, a genome-scale metabolic model of Rhodobacter sphaeroides ATCC 17025. It holds 13 reactions and 10 genes.
The model file names no subsystems; reactions are grouped by the subsystem or pathway that their identifiers have in BiGG, VMH, KEGG or MetaCyc, so a group may be only a fragment of its pathway.

- 2-Amino-4-hydroxy-6-(erythro-1,2,3-trihydroxypropyl)dihydropteridine triphosphate + 3 H2O -> Dihydroneopterin + 2 H+ + 3 Phosphate in the cytosol. Alkaline phosphatase  Dihydroneopterin (EC 3.1.3.1), encoded by WP_011910381.1.
- 7,8-Dihydrofolate + NADP+ <-> NADPH + Folate in the cytosol. Dihydrofolate reductase, encoded by WP_011907897.1.
- Glycolaldehyde + H2O + NAD+ -> Glycolate + 2 H+ + NADH in the cytosol. Glycolaldehyde dehydrogenase (EC 1.2.1.21), encoded by WP_011908633.1 or WP_011910287.1.
- ATP + 2 Amino 4 hydroxy 6 hydroxymethyl 7 8 dihydropteridine -> AMP + H+ + 2 Amino 4 hydroxy 6 hydroxymethyl 7 8 dihydropteridine diphosphate in the cytosol. 2-amino-4-hydroxy-6-hydroxymethyldihydropteridine diphosphokinase, encoded by WP_011909527.1.
- 4-Aminobenzoate + 2 Amino 4 hydroxy 6 hydroxymethyl 7 8 dihydropteridine diphosphate -> Dihydropteroate + Diphosphate in the cytosol. Dihydropteroate synthase (EC 2.5.1.15), encoded by WP_011907703.1 or WP_011909527.1.
- 5,10-Methylenetetrahydrofolate + NADP+ <-> 5,10-Methenyltetrahydrofolate + NADPH in the cytosol. Methylenetetrahydrofolate dehydrogenase (NADP) (EC 1.5.1.5), encoded by WP_011907627.1.
- H2O + 5,10-Methenyltetrahydrofolate <-> 10-Formyltetrahydrofolate + H+ in the cytosol. Methenyltetrahydrofolate cyclohydrolase (EC 3.5.4.9), encoded by WP_011907625.1 or WP_011907627.1.
- 10-Formyltetrahydrofolate + H2O -> Formate + H+ + 5,6,7,8-Tetrahydrofolate in the cytosol. Formyltetrahydrofolate deformylase (EC 3.5.1.10), encoded by WP_011909916.1.
- ATP + Formate + 5,6,7,8-Tetrahydrofolate -> 10-Formyltetrahydrofolate + ADP + Phosphate in the cytosol. Formate-tetrahydrofolate ligase (EC 6.3.4.3), encoded by WP_011907625.1.
- H2O + 5,10-Methenyltetrahydrofolate -> 5-Formyltetrahydrofolate + H+ in the cytosol. Tetrahydrofolate aminomethyltransferase (EC 2.1.2.10), no gene assigned.
- 5-Formyltetrahydrofolate + L-Glutamate + H+ -> 5,6,7,8-Tetrahydrofolate + N-Formyl-L-glutamate in the cytosol. 5-Formyltetrahydrofolate (EC 2.1.2.5), no gene assigned.
- 2 H+ + 5,10-Methylenetetrahydrofolate + NADH -> 5-Methyltetrahydrofolate + NAD+ in the cytosol. 5,10-methylenetetrahydrofolate reductase (NADH) (EC 1.5.1.20), encoded by WP_011909281.1.
- H+ + 5,10-Methylenetetrahydrofolate + NADH -> 5-Methyltetrahydrofolate + NAD+ in the cytosol. 5,10-methylenetetrahydrofolate reductase (NADH) (EC 1.5.1.20), encoded by WP_011909281.1.

Genes: WP_011910381.1, WP_011907897.1, WP_011907703.1, WP_011909527.1, WP_011909916.1, WP_011907625.1, WP_011908633.1, WP_011910287.1, WP_011907627.1, WP_011909281.1